Magnetospirillum magneticum AMB-1 SEED model (ModelSEED/ProjectNotebooks): Pyruvate metabolism I: anaplerotic reactions, PEP
Organism: Paramagnetospirillum magneticum
6 reactions and 8 genes.

1. (S)-Malate:NADP+ oxidoreductase(oxaloacetate-decarboxylating), EC 1.1.1.38
   NADP + L-Malate => NADPH + CO2 + Pyruvate  (cytosol)
   Genes: (peg.288) or (peg.677)

2. ATP:pyruvate,orthophosphate phosphotransferase, EC 2.7.9.1
   ATP + Phosphate + Pyruvate + H+ <=> PPi + AMP + Phosphoenolpyruvate  (cytosol)
   Genes: peg.2345

3. ATP:pyruvate O2-phosphotransferase, EC 2.7.1.40
   ATP + Pyruvate <=> ADP + Phosphoenolpyruvate  (cytosol)
   Genes: (peg.1386) or (peg.2847)

4. Pyruvate:carbon-dioxide ligase (ADP-forming), EC 6.4.1.1
   ATP + Pyruvate + H2CO3 <=> ADP + Phosphate + Oxaloacetate + H+  (cytosol)
   Genes: peg.238

5. GTP:oxaloacetate carboxy-lyase (transphosphorylating), EC 4.1.1.32
   Oxaloacetate + GTP + H+ => CO2 + GDP + Phosphoenolpyruvate  (cytosol)
   Genes: peg.738

6. (R)-Malate:NAD+ oxidoreductase (decarboxylating), EC 1.1.1.83
   NAD + D-Malate => NADH + CO2 + Pyruvate  (cytosol)
   Genes: peg.2849

Genes: peg.2345, peg.288, peg.677, peg.1386, peg.2847, peg.2849, peg.238, peg.738